Reactions with no subsystem in Eggerthella lenta DSM 2243
Subsystem of 479437.5 (emmamglass/PATHGENN), a genome-scale metabolic model of Eggerthella lenta DSM 2243. It holds 93 reactions and 126 genes.
Identifiers like mro:MROS_1678 are KEGG genes, often of other species, which seem to stand in for this genome's matching genes.

- N-Acetyl-beta-D-glucosamine + ATP <=> 2-acetamido-2-deoxy-1-O-phosphonato-alpha-D-glucopyranose + ADP + H+ in the cytosol. ATP:N-acetyl-D-glucosamine 1-phosphotransferase (EC 2.7.1.162), encoded by mro:MROS_1678 or labp:FJ695_01545.
- 2 GTP <=> 2 PPi + 2 H+ + cdiGMP in the cytosol. Pled (EC 2.7.7.65), encoded by sdf:ACG33_12880 or pdx:Psed_6431 or mlg:CWB41_12510 or mgm:Mmc1_2943 or seds:AAY24_11500 or gba:J421_2715 or amar:AMRN_1047 or eyy:EGYY_04760 or scl:sce2847 or kol:Kole_0593 or acp:A2cp1_0150 or nap:C3L23_00405 or sde:Sde_0664 or nde:NIDE0390 or caby:Cabys_1654 or gms:SOIL9_14150 or gpa:GPA_05350 or wsu:WS0344 or ele:Elen_1925 or tjr:TherJR_1765 or simp:C6571_15025.
- cdiGMP + H2O <=> 5'-Phosphoguanylyl(3'->5')guanosine + H+ in the cytosol. Phosphodiesterase (Misleading) (EC 3.1.4.52), encoded by bpt:Bpet1368 or lbq:CKQ53_14005 or esc:Entcl_0775 or cak:Caul_4493 or kna:B0W47_00985 or pzu:PHZ_c0552 or gxy:GLX_14440.
- 2-Dehydro-D-galactonate + NADP <=> 2,5-diketo-D-gluconate + NADPH + H+ in the cytosol. 2-dehydro-L-idonate:NADP+ 5-oxidoreductase (EC 1.1.1.274), encoded by sct:SCAT_p0714 or lpg:BB562_03450.
- FMN + 2-amino-2-deoxyisochorismic acid => 2-Amino-3-[(1-carboxyethenyl)oxy]benzoate + FMNH2 + H+ in the cytosol. (2S)-2-amino-4-deoxychorismate:FMN oxidoreductase (EC 1.3.99.24), encoded by sgb:WQO_33810.
- Adenosine 3-5-bisphosphate + H2O => Phosphate + AMP in the cytosol. 3'(2'),5'-BISPHOSPHATE-NUCLEOTIDASE-RXN (EC 3.1.3.7), encoded by ele:Elen_1808 or kst:KSMBR1_2007 or dal:Dalk_2742 or cbo:CBO0656.
- 2 H+ + 2 Reducedferredoxin <=> H2 + 2 Oxidizedferredoxin in the cytosol. (FeFe)-hydrogenase (EC 1.12.7.2, 1.12.99.-), encoded by mfs:MFS40622_0822 or the:GQS_07470 or rci:RCIX473 or ppd:Ppro_3524.
- Succinyl-CoA + CO2 + H+ + Reducedferredoxin <=> CoA + 2-Oxoglutarate + Oxidizedferredoxin in the cytosol. 2-oxoglutarate synthase (EC 1.2.7.3), encoded by tma:TM0879 or ele:Elen_1706 or ele:Elen_1705 or pbf:CFX0092_A0464 or ele:Elen_1703 or tmm:Tmari_1767 or ele:Elen_1704 or tpt:Tpet_0048.
- Neurosporene + H2 => zeta-Carotene in the cytosol. Zeta Carotene Hydrogen Donor Oxygen Oxidoreductase, encoded by ele:Elen_2268.
- N-Acetylmuramoyl-Ala + H2O <=> N-Acetyl-D-muramoate + L-Alanine in the cytosol. N-Acetylmuramoyl-Ala amidohydrolase (EC 3.5.1.28), encoded by bko:CKF48_14620 or lagl:BEN83_01795 or sip:N597_08650 or roc:HF520_02550 or awo:Awo_c02360 or erz:ER308_10870 or micg:GJV80_20440.
- 0.5 L-Alanine + 0.25 L-Arginine + 0.5 L-Asparagine + 0.5 L-Aspartate + 0.05 L-Cysteine + 0.25 L-Glutamine + 0.5 L-Glutamate + 0.5 Glycine + 0.05 L-Histidine + 0.5 L-Isoleucine + 0.5 L-Leucine + 0.5 L-Lysine + 0.25 L-Methionine + 0.5 L-Phenylalanine + 0.25 L-Proline + 0.5 L-Serine + 0.5 L-Threonine + 0.05 L-Tryptophan + 0.25 L-Tyrosine + 0.5 L-Valine + H2O + 20 ATP => Protein biosynthesis + 20 ADP + 20 Phosphate in the cytosol. Protein biosynthesis, no gene assigned.
- 0.4 Protein biosynthesis + 0.15 RNA transcription + 0.05 DNA replication + 0.05 Lipid + 0.2 Cell Wall polymer + 0.2 Cofactor Pool + 20 H2O + 20 ATP => Biomass + 20 ADP + 20 Phosphate in the cytosol. Biomass Reaction, no gene assigned.
- H2O + Nitrite + 2 Cytochrome c3+ <=> Nitrate + 3 H+ + 2 Cytochrome c2+ in the cytosol. Nitrite:(acceptor) oxidoreductase (EC 1.7.99.4), encoded by ele:Elen_1739 or dwu:DVJ83_17015.
- NAD + 4-(Phosphonooxy)-threonine => NADH + CO2 + 3-Amino-2-oxopropyl phosphate in the cytosol. 4-(phosphonooxy)threonine:NAD oxidoreductase (EC 1.1.1.262), encoded by rhj:HZY79_12550.
- Monocarboxylic acid amide + H2O <=> NH3 + Carboxylic acid in the cytosol. Monocarboxylic acid amide amidohydrolase (EC 3.5.1.4), encoded by ele:Elen_0762 or ele:Elen_2995 or ele:Elen_2928 or lagg:B0E33_10030.
- Lipoamide + H+ + 3-Methyl-2-oxobutanoate => S-(2-Methylpropionyl)-dihydrolipoamide + CO2 in the cytosol. 3-Methyl-2-Oxobutanoate:Lipoamide Oxidoreductase(Decarboxylating And Acceptor-2-Methylpropanoylating) (EC 1.2.4.4), encoded by nba:CUN60_05185.
- 2-Oxo-3-methylvalerate + H+ + Lipoamide <=> S-(2-Methylbutanoyl)-dihydrolipoamide + CO2 in the cytosol. 2-oxoisovalerate dehydrogenase, putative / 3-methyl-2-oxobutanoate dehydrogenase, putative / branched-chain alpha-keto acid dehydrogenase E1 alpha subunit, putative (EC 1.2.4.4), encoded by nba:CUN60_05185.
- H2S + 3 H2O + NADP <=> NADPH + 5 H+ + Sulfite in the cytosol. Hydrogen Sulfide Nadp Oxidoreductase, encoded by cls:CXIVA_00490 or rpc:RPC_0660 or ttm:Tthe_0147 or psyt:DSAG12_03221 or cace:CACET_c04130.
- H2S2O3 + O-Acetyl-L-serine + trdrd <=> Acetate + H+ + Sulfite + L-Cysteine + trdox in the cytosol. O3-Acetyl-L-serine acetate-lyase (adding hydrogen sulfide) (EC 2.5.1.47, 2.5.1.49), encoded by aeq:AEQU_1955 or ele:Elen_2286 or ele:Elen_0295.
- ATP + L-Tyrosine + L-Cysteine + 1-deoxy-D-xylulose5-phosphate => 4-Hydroxy-benzylalcohol + H2O + CO2 + PPi + AMP + L-Alanine + 2 H+ + 4-Methyl-5--2-phosphoethyl-thiazole in the cytosol. thiazole phosphate synthesis, no gene assigned.
- NAD + 4-Hydroxy-benzylalcohol => NADH + H+ + p-Hydroxybenzaldehyde in the cytosol. 4-hydroxy-benzyl-alcohol dehydrogenase, no gene assigned.
- Deoxycholoyl-CoA + H2O => Deoxycholate + CoA + H+ in the cytosol. deoxycholoyl-CoA hydrolase (EC 3.1.2.26), encoded by ag:ACF20987 or ag:AAC45415.
- Riboflavin + NADH + 2 H+ <=> Reduced riboflavin + NAD in the cytosol. Reduced-Riboflavin:Nad+ Oxidoreductase (EC 1.5.1.30, 1.5.1.41), encoded by ldb:Ldb2060 or ceh:CEW89_04060.
- NADH + FAD + H+ <=> NAD + FADH2 in the cytosol. Fadh2:Nad+ Oxidoreductase (EC 1.5.1.37), encoded by ldb:Ldb2060 or ceh:CEW89_04060.
- D-Glucose + Galactose => LACT + H2O in the cytosol. B-Galactosidase (EC 3.2.1.108, 3.2.1.23), encoded by ttj:TTHB032.
- Base Q + tRNA guanine <=> tRNA queuine + Guanine in the cytosol. tRNA-guanine:queuine tRNA-ribosyltransferase (EC 2.4.2.29), encoded by ele:Elen_0983 or psf:PSE_3210.
- Se-Adenosylselenohomocysteine + H2O <=> Selenohomocysteine + Adenosine in the cytosol. Se-Adenosylselenohomocysteine hydrolase (EC 3.3.1.1), encoded by ele:Elen_1209.
- H2O2 + Methanol => Formaldehyde + 2 H2O in the cytosol. Methanol Hydrogen Peroxide Oxidoreductase (EC 1.11.1.21, 1.11.1.6, 1.11.1.7), encoded by ele:Elen_0128.
- (2Z,6Z,10Z,14Z,18Z,22Z,26Z,30Z,34E,38E)-3,7,11,15,19,23,27,31,35,39,43-undecamethyltetratetraconta-2,6,10,14,18,22,26,30,34,38,42-undecaen-1-yl phosphate + UDP-glucose <=> alpha-D-Glucopyranosyl-diphospho-ditrans,octacis-undecaprenol + UMP in the cytosol. UDP-glucose:ditrans,octacis-undecaprenyl-phosphate glucose phosphotransferase (EC 2.7.8.31), encoded by bic:LMTR13_09660 or bbet:F8237_29140 or bbt:BBta_1068 or hni:W911_04430 or bfs:BF9343_2695.
- dTDPglucose <=> dTDP-galactose in the cytosol. dTDPglucose 4-epimerase (EC 5.1.3.2), encoded by ele:Elen_3079 or mtho:MOTHE_c06240.
- Vitamin K + NADH + H+ <=> Reduced Vitamin K + NAD in the cytosol. NADH:(quinone-acceptor) oxidoreductase (EC 1.6.5.2), encoded by dwd:DSCW_49790 or bbp:BBPR_1114 or ele:Elen_0321 or spdr:G6053_23755.
- Adenylylselenate + ATP <=> 3'-Phosphoadenylylselenate + ADP + H+ in the cytosol. ATP:adenylylsulfate 3'-phosphotransferase (EC 2.7.1.25), encoded by taz:TREAZ_1731 or pmob:HG718_01310 or ocm:CBP12_04055 or gdj:Gdia_3126 or rpc:RPC_4017.
- H2O + NAD + UDP-glucose => UDPglucuronate + NADH + 4 H+ in the cytosol. Udp Glucose Nad 6 Oxidoreductase, encoded by gpa:GPA_17490.
- N-Acetyl-beta-D-galactosaminyl-(1->4)-beta-D- glucuronosylproteoglycan + UDPglucuronate <=> beta-D-Glucuronosyl-(1->3)-N-acetyl-beta-D-galactosaminyl-(1->4)- beta-D-glucuronosylproteoglycan + UDP in the cytosol. Alpha-D-Glucuronate:N-Acetyl-Beta-D-Galactosaminyl-(1->4)-Beta-D-Glucuronosyl-Proteoglycan 3-Beta-Glucuronosyltransferase (EC 2.4.1.226), encoded by this:HZT40_01820.
- NADH + H+ + Oxidized glutathione <=> NAD + 2 GSH in the cytosol. glutathione-disulfide reductase (EC 1.8.1.7), encoded by llm:llmg_2331.
- 14 Farnesylfarnesylgeraniol + 37 1-4-Dihydroxy-2-naphthoate <=> 27 CO2 + 14 PPi + 135 H+ + 47 2dmmq7 in the cytosol. R05617_c, encoded by ele:Elen_1594.
- H2O + ATP + Selenomethionine <=> Se-Adenosylselenomethionine + Phosphate + PPi + H+ in the cytosol. Atp:L-Selenomethione S-Adenosyltransferase (EC 2.5.1.6), encoded by ele:Elen_1306.
- NADPH + 5 H+ + Geranylgeranyl diphosphate <=> NADP + Phytyl diphosphate in the cytosol. Geranylgeranyl Reductase, encoded by abaw:D5400_05075 or erf:FIU90_13875.
- 2-Propyn-1-al + H2O + NAD <=> Propynoate + NADH + 2 H+ in the cytosol. 2-Propyn-1-al:NAD+ oxidoreductase (EC 1.2.1.3), encoded by ele:Elen_2479 or ele:Elen_1838.
- D-Glucuronyl-N-acetyl-1,3-beta-D-galactosaminylproteoglycan + UDP-N-acetyl-D-galactosamine <=> N-Acetyl-beta-D-galactosaminyl-1,4-beta-D-glucuronyl-N-acetyl-1,3- beta-D-galactosaminylproteoglycan + UDP in the cytosol. Udp-N-Acetyl-D-Galactosamine:D-Glucuronyl-N-Acetyl-1,3-Beta-D-Galactosaminylproteoglycan Beta-1,4-N-Acetylgalactosaminyltransferase (EC 2.4.1.175), encoded by this:HZT40_01820.
- (R)-3-Hydroxyacyl-CoA <=> trans-2-Enoyl-CoA + H2O in the cytosol. (3R)-3-hydroxyacyl-CoA hydro-lyase (EC 4.2.1.119), encoded by pcay:FRD00_09620.
- D-Glc-beta-(1->4)-Glc-alpha-1-diphospho-ditrans,octacis-undecaprenol + GDP-mannose <=> D-Man-alpha-(1->3)-D-Glc-beta-(1->4)-D-Glc-alpha-1-diphospho-ditrans,octacis-undecaprenol + GDP in the cytosol. GDP-mannose:D-Glc-beta-(1->4)-Glc-alpha-1-diphospho-ditrans,octacis-undecaprenol 3-alpha-mannosyltransferase (EC 2.4.1.252), encoded by fes:HER31_17020.
- 2-Oxobutyrate + 2-Hydroxyethyl-ThPP <=> 2-Aceto-2-hydroxybutanoate + TPP in the cytosol. (S)-2-Aceto-2-hydroxybutanoate pyruvate-lyase (carboxylating) (EC 2.2.1.6), encoded by ele:Elen_1876 or ele:Elen_1877.
- 2-Hydroxyethyl-ThPP + Pyruvate <=> (2S)-2-hydroxy-2-methyl-3-oxobutanoate + TPP in the cytosol. (S)-2-Acetolactate pyruvate-lyase (carboxylating) (EC 2.2.1.6), encoded by ele:Elen_1876 or ele:Elen_1877.
- Pyruvate + 2-Hydroxyethyl-ThPP <=> TPP + ALCTT in the cytosol. 2-Acetolactate pyruvate-lyase (carboxylating) (EC 2.2.1.6), encoded by ele:Elen_1876 or ele:Elen_1877.
- Purine + Ribose 1-phosphate => Nebularine + Phosphate in the cytosol. Purine-Nucleoside:Phosphate Ribosyltransferase (EC 2.4.2.1), encoded by ele:Elen_1889.
- Citrate <=> Isocitrate in the cytosol. Aconitate Hydratase, Glyoxysome (EC 4.2.1.3), encoded by ele:Elen_2333.
- H2O + 2 NAD + L-Histidinol <=> 2 NADH + 3 H+ + L-Histidine in the cytosol. Histidinol dehydrogenase (EC 1.1.1.23), encoded by ele:Elen_1079.
- 5beta-Cholestane-3alpha,7alpha,26-triol + NAD <=> NADH + H+ + 3alpha,7alpha-Dihydroxy-5beta-cholestan-26-al in the cytosol. rxn03282 (EC 1.1.1.1), encoded by ele:Elen_2478.
- 3alpha,7alpha-Dihydroxy-5beta-cholestan-26-al + H2O + NAD <=> 3alpha,7alpha-Dihydroxy-5beta-cholestanate + NADH + 2 H+ in the cytosol. 3alpha,7alpha-Dihydroxy-5beta-cholestan-26-al:NAD+ oxidoreductase (EC 1.2.1.3), encoded by ele:Elen_2479 or ele:Elen_1838.
- tRNA uridine + C15812 + ATP <=> tRNA containing s2U + C15811 + PPi + AMP in the cytosol. [enzyme]-S-sulfanylcysteine:tRNA-uridine sulfurtransferase(ATP-hydrolysing) (EC 2.8.1.4), encoded by ele:Elen_2520.
- UDP-L-arabinofuranose <=> UDP-L-arabinose in the cytosol. Os03g0599800 protein (EC 5.4.99.30), encoded by ele:Elen_1727.
- L-2-Amino-4-(hydroxymethylphosphinyl)butanoate + Acetyl-CoA <=> N-Acetylphinothricin + CoA + H+ in the cytosol. acetyl-CoA:phosphinothricin N-acetyltransferase (EC 2.3.1.183), encoded by sxi:SXIM_43020 or mmaa:FR932_05245.
- H2O + 1,3-Bisphospho-D-glycerate => Phosphate + H+ + 3-Phosphoglycerate in the cytosol. Acylphosphatase (EC 3.6.1.7), encoded by tna:CTN_1147.
- tRNA with a 3' cytidine + CTP <=> tRNA with a 3' CC + PPi + H+ in the cytosol. CTP:tRNA cytidylyltransferase (EC 2.7.7.72), encoded by sth:STH1805 or ele:Elen_2057.
- tRNA with a 3' CC + ATP <=> tRNA with a 3' CCA end + PPi + H+ in the cytosol. ATP:tRNA adenylyltransferase (EC 2.7.7.72), encoded by sth:STH1805 or ele:Elen_2057.
- Glycerol-3-phosphate + Myristoyl-ACP => 1-tetradecanoyl-sn-glycerol 3-phosphate + ACP in the cytosol. glycerol-3-phosphate acyltransferase (C14:0) (EC 2.3.1.15), no gene assigned.
- 1-tetradecanoyl-sn-glycerol 3-phosphate + H+ + Myristoyl-ACP => 1,2-ditetradecanoyl-sn-glycerol 3-phosphate + ACP in the cytosol. 1-tetradecanoyl-sn-glycerol 3-phosphate O-acyltransferase (n-C14:0) (EC 2.3.1.51), no gene assigned.
- H2O + 1,2-ditetradecanoyl-sn-glycerol 3-phosphate => Phosphate + H+ + 1,2-Diacyl-sn-glycerol ditetradecanoyl in the cytosol. Phosphatidate phosphatase (n-C14:0) (EC 3.1.3.4), no gene assigned.
- 1,2-Diacyl-sn-glycerol ditetradecanoyl + UDP-glucose => UDP + Monoglucosyl-1,2 dimyristoylglycerol in the cytosol. myristoyl-UDP-glucosyltransferase (monoglucosyl), no gene assigned.
- 0.005 Phosphatidylglycerophosphate ditetradecanoyl + 0.005 Phosphatidylglycerophosphate dihexadecanoyl + 0.005 Phosphatidylglycerol dioctadecanoyl + 0.005 Diglucosyl-1,2 dipalmitoylglycerol + 0.005 Diglucosyl-1,2 dimyristoylglycerol + 0.005 Monoglucosyl-1,2 dimyristoylglycerol + 0.005 Monoglucosyl-1,2 dipalmitoylglycerol => Lipid in the cytosol. Lipid composition, no gene assigned.
- UDP-glucose + Monoglucosyl-1,2 dimyristoylglycerol => UDP + Diglucosyl-1,2 dimyristoylglycerol in the cytosol. myristoyl-UDP-glucosyltransferase (diglucosyl), no gene assigned.
- CTP + 1,2-ditetradecanoyl-sn-glycerol 3-phosphate => PPi + H+ + CDP-1,2-ditetradecanoylglycerol in the cytosol. CDP-diacylglycerol synthetase (n-C14:0) (EC 2.7.7.41), no gene assigned.
- CDP-1,2-ditetradecanoylglycerol + Glycerol-3-phosphate => CMP + Phosphatidylglycerophosphate ditetradecanoyl in the cytosol. Phosphatidylglycerol synthase (n-C14:0) (EC 2.7.8.5), no gene assigned.
- 0.5 CTP + 0.5 UTP + 2 ATP + 0.5 GTP + H2O => RNA transcription + 2 ADP + 2 Phosphate + PPi in the cytosol. RNA transcription, no gene assigned.
- H2O + H+ + N-Acetyl-L-glutamate => Pyruvate + L-Threonine in the cytosol. Dehydropeptidase Ii (EC 3.5.1.14), no gene assigned.
- NADPH + NH3 + 2 H+ + tetrahydrodipicolinate => NADP + meso-2,6-Diaminopimelate in the cytosol. diaminopimelate dehydrogenase, no gene assigned.
- CO2 + Niacin => H+ + Quinolinate in the cytosol. rxn01267, no gene assigned.
- H+ + 5 PRPP + 3 Quinolinate => 6 PPi + 13 CO + 3 Nicotinate ribonucleotide in the cytosol. Nicotinate Nucleotide Pyrophosphate Phosphoribosyltransferase Carboxylating, encoded by meq:MSWHS_2567.
- N-Acetyl-beta-D-mannosaminyl-1,4-N-acetyl-D- glucosaminyldiphosphoundecaprenol + CDPglycerol => Teichoic acid + CMP in the cytosol. Teichoic acid biosynthesis, no gene assigned.
- 1.5 generic peptidoglycan (mass) + 0.05 Teichoic acid => Cell Wall polymer in the cytosol. Gram positive cell wall biosynthesis, no gene assigned.
- dATP + 0.5 dCTP + TTP + 0.5 dGTP + 4 ATP + H2O => DNA replication + 4 ADP + 4 Phosphate + PPi in the cytosol. DNA replication, no gene assigned.
- H+ + Glycerol-3-phosphate + Palmitoyl-CoA => CoA + 1-hexadecanoyl-sn-glycerol 3-phosphate in the cytosol. Glycerol-3-Phosphate: Acyl-Coa Acyltransferase (16:0) (EC 2.3.1.15), no gene assigned.
- 1-hexadecanoyl-sn-glycerol 3-phosphate + Palmitoyl-CoA => CoA + 1,2-dihexadecanoyl-sn-glycerol 3-phosphate in the cytosol. palmitoyl-1-acylglycerol-3-phosphate O-acyltransferase (EC 2.3.1.51), no gene assigned.
- 1,2-dihexadecanoyl-sn-glycerol 3-phosphate + CTP => CDP-1,2-dihexadecanoylglycerol + PPi + H+ in the cytosol. CDP-diacylglycerol synthetase (n-C16:0) (EC 2.7.7.41), no gene assigned.
- Glycerol-3-phosphate + CDP-1,2-dihexadecanoylglycerol => CMP + Phosphatidylglycerophosphate dihexadecanoyl in the cytosol. Phosphatidylglycerol synthase (n-C16:0) (EC 2.7.8.5), no gene assigned.
- H2O + 1,2-dihexadecanoyl-sn-glycerol 3-phosphate => Phosphate + H+ + 1,2-Diacyl-sn-glycerol dihexadecanoyl in the cytosol. Phosphatidate phosphatase (n-C16:0) (EC 3.1.3.4), no gene assigned.
- 1,2-Diacyl-sn-glycerol dihexadecanoyl + UDP-glucose => Monoglucosyl-1,2 dipalmitoylglycerol + UDP in the cytosol. palmitoyl-UDP-glucosyltransferase (monoglucosyl), no gene assigned.
- UDP-glucose + Monoglucosyl-1,2 dipalmitoylglycerol => UDP + Diglucosyl-1,2 dipalmitoylglycerol in the cytosol. palmitoyl-UDP-glucosyltransferase (diglucosyl), no gene assigned.
- 0.005 Folate + 0.005 Mn2+ + 0.005 Ca2+ + 0.005 BIOT + 0.005 PAN + 0.005 Pyridoxol + 0.005 Nicotinamide + 0.005 ABEE + 0.005 Riboflavin + 0.005 Thiamin + 0.005 Co2+ + 0.005 Mg + 0.005 Na+ + 0.005 Fe2+ + 0.005 K+ + 0.005 Cl- + 0.005 Acetyl-CoA + 0.0005 CoA + 0.0005 FAD + 0.005 NAD + 0.005 NADH + 0.005 NADP + 0.005 NADPH + 0.005 ATP + 0.005 ADP + 0.5 Phosphate + 0.005 PPi + 0.005 GTP + 0.005 GDP => Cofactor Pool in the cytosol. Cofactor Pool, no gene assigned.
- 16 NADPH + 15 H+ + Acetoacetyl-ACP + 7 Malonyl-acyl-carrierprotein- => 8 H2O + 16 NADP + 7 CO2 + 7 ACP + Octadecanoyl-ACP in the cytosol. Fatty Acid Biosynthesis (N-C18:0), no gene assigned.
- Octadecanoyl-ACP + H+ + Glycerol-3-phosphate => 1-octadecanoyl-sn-glycerol 3-phosphate + ACP in the cytosol. glycerol-3-phosphate acyltransferase (C18:0) (EC 2.3.1.15), no gene assigned.
- 1-octadecanoyl-sn-glycerol 3-phosphate + 2 H+ + Octadecanoyl-ACP => 1,2-dioctadecanoyl-sn-glycerol 3-phosphate + ACP in the cytosol. 1-octadecanoyl-sn-glycerol 3-phosphate O-acyltransferase (n-C18:0) (EC 2.3.1.51), no gene assigned.
- CTP + 1,2-dioctadecanoyl-sn-glycerol 3-phosphate => CDP-1,2-dioctadecanoylglycerol + PPi + H+ in the cytosol. CDP-diacylglycerol synthetase (n-C18:0) (EC 2.7.7.41), no gene assigned.
- Glycerol-3-phosphate + CDP-1,2-dioctadecanoylglycerol => Phosphatidylglycerophosphate dioctadecanoyl + CMP in the cytosol. Phosphatidylglycerol synthase (n-C18:0) (EC 2.7.8.5), no gene assigned.
- H2O + Phosphatidylglycerophosphate dioctadecanoyl => Phosphate + H+ + Phosphatidylglycerol dioctadecanoyl in the cytosol. phosphatidylglycerol phosphate phosphatase (n-C18:0) (EC 3.1.3.27), no gene assigned.
- 10 H+ + 5 2-C-methyl-D-erythritol2-4-cyclodiphosphate + 2 Reducedferredoxin => 5 H2O + 5 1-Hydroxy-2-methyl-2-butenyl 4-diphosphate + 2 Oxidizedferredoxin in the cytosol. E 4 Hydroxy 3 Methylbut 2 En 1 Yl Diphosphate Oxidized Ferredoxin Oxidoreductase Hydrating, no gene assigned.
- O2 + H+ + 4-Hydroxybenzoate + NADH-P-OR-NOP => Protocatechuate + H2O + NAD(P)+ in the cytosol. 4-Hydroxybenzoate 3-Monooxygenase [Nad(P)H] (EC 1.14.13.33), no gene assigned.
- Undecaprenyl-diphospho-N-acetylmuramoyl-(N-acetylglucosamine)-L-alanyl-gamma-D-glutamyl-L-lysyl-D-alanyl-D-alanine + Undecaprenyl-diphospho-N-acetylmuramoyl--N-acetylglucosamine-L-ala-D-glu-meso-2-6-diaminopimeloyl-D-ala-D-ala + 4 ATP + H2O => generic peptidoglycan (mass) + Bactoprenyl diphosphate + 0.5 D-Alanine + 4 ADP + 4 Phosphate in the cytosol. Peptidoglycan synthesis, no gene assigned.
- H2O + NAD + AIR => NADH + 2 Formate + 3 H+ + 4-Amino-5-phosphomethyl-2-methylpyrimidine in the cytosol. 4-amino-2-methyl-5-phosphomethylpyrimidine synthetase, no gene assigned.
- ATP + H2CO3 + Holo-[carboxylase] <=> Carboxybiotin-carboxyl-carrier protein + ADP + Phosphate + H+ in the cytosol. biotin carboxylase (EC 6.3.4.14), encoded by ele:Elen_2541 or ele:Elen_0175.
- Acetyl-CoA + Carboxybiotin-carboxyl-carrier protein <=> Malonyl-CoA + Holo-[carboxylase] in the cytosol. Acetyl-Coa Carboxylase (Biotin-Dependent) (EC 6.4.1.2), encoded by lfr:LC40_0226.
- 14 NADPH + Acetyl-CoA + 20 H+ + 7 Malonyl-CoA => 6 H2O + 14 NADP + 8 CoA + 7 CO2 + Palmitate in the cytosol. B-Ketoacyl Synthetase (Palmitate, N-C16:0), no gene assigned.